One subsystem of G2R10 (sirno/niche_expansion_data), a genome-scale metabolic model of an organism or community that the file does not name: 12 reactions and 19 genes.
The model file names no subsystems; reactions are grouped by the subsystem or pathway that their identifiers have in BiGG, VMH, KEGG or MetaCyc, so a group may be only a fragment of its pathway.

1. Fumarate reductase
   Fumarate + Menaquinol 8 → Menaquinone 8 + Succinate  (cytosol)
   Genes: (SEED_fig_6666666_304743_peg_1381 and SEED_fig_6666666_304743_peg_1382 and SEED_fig_6666666_304743_peg_1384) or (SEED_fig_6666666_304743_peg_1381 and SEED_fig_6666666_304743_peg_1383 and SEED_fig_6666666_304743_peg_1384) or (SEED_fig_6666666_304743_peg_1382 and SEED_fig_6666666_304743_peg_1383 and SEED_fig_6666666_304743_peg_1384) or (SEED_fig_6666666_304743_peg_1381 and SEED_fig_6666666_304743_peg_1382 and SEED_fig_6666666_304743_peg_1383 and SEED_fig_6666666_304743_peg_1384)

2. Succinyl-CoA synthetase (ADP-forming), EC 6.2.1.5
   ATP + CoA + Succinate ⇌ ADP + Phosphate + Succinyl-CoA  (cytosol)
   Genes: SEED_fig_6666666_304743_peg_1564 and SEED_fig_6666666_304743_peg_1565

3. Fumarate reductase, EC 1.3.99.1
   2-Demethylmenaquinol 8 + Fumarate → 2-Demethylmenaquinone 8 + Succinate  (cytosol)
   Genes: (SEED_fig_6666666_304743_peg_1381 and SEED_fig_6666666_304743_peg_1382 and SEED_fig_6666666_304743_peg_1384) or (SEED_fig_6666666_304743_peg_1381 and SEED_fig_6666666_304743_peg_1383 and SEED_fig_6666666_304743_peg_1384) or (SEED_fig_6666666_304743_peg_1382 and SEED_fig_6666666_304743_peg_1383 and SEED_fig_6666666_304743_peg_1384) or (SEED_fig_6666666_304743_peg_1381 and SEED_fig_6666666_304743_peg_1382 and SEED_fig_6666666_304743_peg_1383 and SEED_fig_6666666_304743_peg_1384)

4. Fumarase, EC 4.2.1.2
   Fumarate + H2O ⇌ L-Malate  (cytosol)
   Genes: SEED_fig_6666666_304743_peg_4270 or SEED_fig_6666666_304743_peg_756

5. Malate dehydrogenase, EC 1.1.1.37
   L-Malate + NAD+ ⇌ H+ + NADH + Oxaloacetate  (cytosol)
   Genes: SEED_fig_6666666_304743_peg_2796

6. Citrate synthase, EC 2.3.3.3
   Acetyl-CoA + H2O + Oxaloacetate → Citrate + CoA + H+  (cytosol)
   Genes: SEED_fig_6666666_304743_peg_1572

7. Aconitase, EC 4.2.1.3
   Citrate ⇌ Isocitrate  (cytosol)
   Genes: SEED_fig_6666666_304743_peg_3074

8. Aconitase (half-reaction B, Isocitrate hydro-lyase), EC 4.2.1.3
   Cis-Aconitate + H2O ⇌ Isocitrate  (cytosol)
   Genes: SEED_fig_6666666_304743_peg_3074

9. Isocitrate dehydrogenase (NADP), EC 1.1.1.42
   Isocitrate + NADP+ ⇌ 2-Oxoglutarate + CO2 + NADPH  (cytosol)
   Genes: SEED_fig_6666666_304743_peg_291

10. 2-Oxogluterate dehydrogenase, EC 2.3.1.61
   2-Oxoglutarate + CoA + NAD+ → CO2 + NADH + Succinyl-CoA  (cytosol)
   Genes: SEED_fig_6666666_304743_peg_1566 and SEED_fig_6666666_304743_peg_1567 and SEED_fig_6666666_304743_peg_3093

11. Aconitase (half-reaction A, Citrate hydro-lyase), EC 4.2.1.3
   Citrate ⇌ Cis-Aconitate + H2O  (cytosol)
   Genes: SEED_fig_6666666_304743_peg_3074

12. Succinate dehydrogenase, EC 1.3.5.1
   FADH2 + Fumarate → FAD + Succinate  (cytosol)
   Genes: SEED_fig_6666666_304743_peg_487 or (SEED_fig_6666666_304743_peg_1568 and SEED_fig_6666666_304743_peg_1569 and SEED_fig_6666666_304743_peg_1571)

Subsystem: Citric Acid Cycle